A KEGG organism pathway
Organism: Rhizobium sp. N1341 (Prokaryotes > Bacteria > Alphaproteobacteria > Rhizobium)
Projected from a reference pathway through KEGG orthologs, so not all of it need apply to this organism.

[Reaction sequence 1]
Step 1: L-Aspartate => Iminoaspartate. L-Aspartate + Oxygen <=> Iminoaspartate + Hydrogen peroxide (R00481, EC 1.4.3.16). Catalysed by L-aspartate oxidase: nadB (AMJ98_PD00449).
Step 2: Iminoaspartate => Quinolinate. Quinolinate + 2 H2O + Orthophosphate <=> Iminoaspartate + Glycerone phosphate (R04292, EC 2.5.1.72). Catalysed by quinolinate synthase: nadA (AMJ98_PD00450).
Step 3: Quinolinate => Nicotinate D-ribonucleotide. Nicotinate D-ribonucleotide + Diphosphate + CO2 <=> Quinolinate + 5-Phospho-alpha-D-ribose 1-diphosphate (R03348, EC 2.4.2.19). Catalysed by nicotinate-nucleotide pyrophosphorylase (carboxylating): nadC (AMJ98_PD00448).
Step 4: Nicotinate D-ribonucleotide <=> Deamino-NAD+. ATP + Nicotinate D-ribonucleotide <=> Diphosphate + Deamino-NAD+ (R03005, EC 2.7.7.18). Catalysed by nicotinate-nucleotide adenylyltransferase: nadD (AMJ98_CH04303).
Step 5: Deamino-NAD+ => NAD+. ATP + Deamino-NAD+ + Ammonia <=> AMP + Diphosphate + NAD+ (R00189, EC 6.3.1.5). Catalysed by NAD+ synthase: nadE-1 (AMJ98_CH01235), nadE-2 (AMJ98_CH02423).

[Further reactions]
- Maleic acid <=> Fumarate (R01087, EC 5.2.1.1). Catalysed by maleate isomerase: eutA (AMJ98_PE00277).
- Succinate semialdehyde => Succinate. Succinate semialdehyde + NAD+ + H2O <=> Succinate + NADH + H+ (R00713, EC 1.2.1.16). Catalysed by succinate-semialdehyde dehydrogenase / glutarate-semialdehyde dehydrogenase: gabD-1 (AMJ98_CH00094), AMJ98_CH02198, AMJ98_PB00035, gabD-2 (AMJ98_PC00130), AMJ98_PE00439.
- Succinate semialdehyde => Succinate. Succinate semialdehyde + NADP+ + H2O <=> Succinate + NADPH + H+ (R00714, EC 1.2.1.16, 1.2.1.79). Catalysed by succinate-semialdehyde dehydrogenase / glutarate-semialdehyde dehydrogenase: gabD-1, AMJ98_CH02198, AMJ98_PB00035, gabD-2, AMJ98_PE00439.
- Nicotinate D-ribonucleotide <=> Nicotinate. Nicotinate D-ribonucleotide + Diphosphate + ADP + Orthophosphate <=> Nicotinate + 5-Phospho-alpha-D-ribose 1-diphosphate + ATP + H2O + H+ (R01724, EC 6.3.4.21). Catalysed by nicotinate phosphoribosyltransferase: pncB (AMJ98_CH00187).
- Nicotinate D-ribonucleotide => Nicotinate D-ribonucleoside. Nicotinate D-ribonucleotide + H2O <=> Nicotinate D-ribonucleoside + Orthophosphate (R03346, EC 3.1.3.5). Catalysed by 5'/3'-nucleotidase: surE (AMJ98_CH01872); 5'-nucleotidase / UDP-sugar diphosphatase: AMJ98_CH03779.
- Nicotinate D-ribonucleoside <=> Nicotinate. Nicotinate D-ribonucleoside + Orthophosphate <=> Nicotinate + alpha-D-Ribose 1-phosphate + H+ (R02295, EC 2.4.2.1). Catalysed by purine-nucleoside phosphorylase: deoD (AMJ98_CH00197).
- Deamino-NAD+ => Nicotinate D-ribonucleotide. Deamino-NAD+ + H2O <=> AMP + Nicotinate D-ribonucleotide (R03004, EC 3.6.1.22, 3.6.1.9). Catalysed by NAD+ diphosphatase: AMJ98_CH00132; nucleoside triphosphate diphosphatase: mazG (AMJ98_CH02042).
- Nicotinamide => Nicotinate. Nicotinamide + H2O <=> Nicotinate + Ammonia (R01268, EC 3.5.1.19). Catalysed by nicotinamidase/pyrazinamidase: pncA (AMJ98_CH02986).
- NAD+ => Nicotinamide D-ribonucleotide. NAD+ + H2O <=> AMP + Nicotinamide D-ribonucleotide (R00103, EC 3.6.1.22, 3.6.1.9). Catalysed by NAD+ diphosphatase: AMJ98_CH00132; nucleoside triphosphate diphosphatase: mazG.
- Nicotinamide D-ribonucleotide <=> NAD+. ATP + Nicotinamide D-ribonucleotide <=> Diphosphate + NAD+ (R00137, EC 2.7.7.18). Catalysed by nicotinate-nucleotide adenylyltransferase: nadD.
- NAD+ => NADP+. ATP + NAD+ <=> ADP + NADP+ (R00104, EC 2.7.1.23). Catalysed by NAD+ kinase: ppnK (AMJ98_CH01680).
- NAD+ <=> NADP+. NADPH + NAD+ <=> NADP+ + NADH (R00112, EC 1.6.1.1). Catalysed by NAD(P) transhydrogenase: sthA (AMJ98_CH01898).
- NAD+ <=> NADP+. NADPH + NAD+ + H+ <=> NADP+ + NADH + H+ (R13176, EC 7.1.1.1). Catalysed by proton-translocating NAD(P)+ transhydrogenase subunit alpha: pntAB (AMJ98_CH03839), pntAA (AMJ98_CH03840), pntA (AMJ98_PE00583); proton-translocating NAD(P)+ transhydrogenase subunit beta: pntB-1 (AMJ98_CH03838), pntB-2 (AMJ98_PE00582).
- Nicotinamide D-ribonucleotide => Nicotinate D-ribonucleotide. Nicotinamide D-ribonucleotide + H2O <=> Nicotinate D-ribonucleotide + Ammonia (R02322, EC 3.5.1.42). Catalysed by nicotinamide-nucleotide amidase: AMJ98_CH02007.
- Nicotinamide D-ribonucleotide => Nicotinamide-beta-riboside. Nicotinamide D-ribonucleotide + H2O <=> Nicotinamide-beta-riboside + Orthophosphate (R02323, EC 3.1.3.5). Catalysed by 5'/3'-nucleotidase: surE; 5'-nucleotidase / UDP-sugar diphosphatase: AMJ98_CH03779.
- Nicotinamide-beta-riboside <=> Nicotinamide. Nicotinamide-beta-riboside + Orthophosphate <=> Nicotinamide + alpha-D-Ribose 1-phosphate (R02294, EC 2.4.2.1). Catalysed by purine-nucleoside phosphorylase: deoD.

The pathway described above: Nicotinate and nicotinamide metabolism - Rhizobium sp. N1341
KEGG pathway rhn00760
Class: Metabolism > Metabolism of cofactors and vitamins

[Modules complete in this genome]
- NAD biosynthesis, aspartate => quinolinate => NAD (M00115)
